One subsystem of LPL_RA9 (Devlin-Moyer/macaw), a genome-scale metabolic model of Lactiplantibacillus plantarum WCFS1: 3 reactions and 5 genes.

1. phosphotransacetylase;phosphate acetyltransferase, EC 2.3.1.8
   acetyl-CoA + phosphate <=> acetyl phosphate + CoA  (system)
   Genes: lp_0807

2. acetate kinase, EC 2.7.2.1
   acetate + ATP <=> acetyl phosphate + ADP  (system)
   Genes: lp_0210 or lp_0310 or lp_2242

3. acetyl-CoA acetyltransferase;acetyl-CoA C-acetyltransferase;acetoacetyl-CoA beta-ketothiolase;acetoacetyl-CoA thiolase, EC 2.3.1.9
   2 acetyl-CoA <=> acetoacetyl-CoA + CoA  (system)
   Genes: lp_0447

Genes: lp_0807, lp_0447, lp_0210, lp_0310, lp_2242

Subsystem: L-lysine fermentation to acetate and butanoate